Lactobacillus brevis TMW 1.6 (Tjmoutinho/Lactobacillus): Alanine, aspartate and glutamate metabolism
Organism: Levilactobacillus brevis
11 reactions and 14 genes.
The model file names no subsystems; reactions are grouped by the subsystem or pathway that their identifiers have in BiGG, VMH, KEGG or MetaCyc, so a group may be only a fragment of its pathway.

reaction | equation | compartment | EC | gene rule | PMID
Succinate-semialdehyde:NADP+ oxidoreductase | H2O + NADP + 4-Oxobutanoate => NADPH + Succinate + 2 H+ | cytosol | 1.2.1.16, 1.2.1.79 | 1580__SBML_DOT3SBML_DOT__peg_._1161 or 1580__SBML_DOT3SBML_DOT__peg_._1262 | -
N-Acetyl-L-aspartate amidohydrolase | H2O + N-Acetyl-L-aspartate <=> Acetate + L-Aspartate | cytosol | 3.5.1.15 | 1580__SBML_DOT3SBML_DOT__peg_._1242 | -
L-aspartate:L-glutamine amido-ligase (AMP-forming) | H2O + ATP + L-Aspartate + L-Glutamine => PPi + AMP + L-Glutamate + 2 H+ + L-Asparagine | cytosol | 6.3.5.4 | 1580__SBML_DOT3SBML_DOT__peg_._623 | -
L-Glutamate:ammonia ligase (ADP-forming) | ATP + NH3 + L-Glutamate => ADP + Phosphate + L-Glutamine + H+ | cytosol | 6.3.1.2 | 1580__SBML_DOT3SBML_DOT__peg_._135 | -
L-Aspartate:2-oxoglutarate aminotransferase | 2-Oxoglutarate + L-Aspartate <=> L-Glutamate + Oxaloacetate | cytosol | 2.6.1.1 | 1580__SBML_DOT3SBML_DOT__peg_._1846 or 1580__SBML_DOT3SBML_DOT__peg_._280 | -
L-glutamate 1-carboxy-lyase (4-aminobutanoate-forming) | L-Glutamate + H+ => CO2 + GABA | cytosol | 4.1.1.15 | 1580__SBML_DOT3SBML_DOT__peg_._1415 or 1580__SBML_DOT3SBML_DOT__peg_._2037 | -
L-Asparagine amidohydrolase | H2O + L-Asparagine => NH3 + L-Aspartate | cytosol | 3.5.1.1, 3.5.1.38 | 1580__SBML_DOT3SBML_DOT__peg_._2047 | -
L-Aspartate:ammonia ligase (AMP-forming) | ATP + NH3 + L-Aspartate => PPi + AMP + 2 H+ + L-Asparagine | cytosol | 6.3.1.1, 6.3.5.4 | 1580__SBML_DOT3SBML_DOT__peg_._2228 | -
Succinate-semialdehyde:NAD+ oxidoreductase | H2O + NAD + 4-Oxobutanoate => NADH + Succinate + 2 H+ | cytosol | 1.2.1.16, 1.2.1.24 | 1580__SBML_DOT3SBML_DOT__peg_._1161 or 1580__SBML_DOT3SBML_DOT__peg_._1262 | -
Carbon-dioxide:ammonia ligase (ADP-forming,carbamate-phosphorylating) | H2O + 2 ATP + CO2 + NH3 <=> 2 ADP + Phosphate + 3 H+ + Carbamoylphosphate | cytosol | 6.3.4.16, 6.3.4.16- | 1580__SBML_DOT3SBML_DOT__peg_._987 | -
L-Alanine:NAD+ oxidoreductase (deaminating) | H2O + NAD + L-Alanine <=> NADH + NH3 + Pyruvate + H+ | cytosol | 1.4.1.1 | 1580__SBML_DOT3SBML_DOT__peg_._72 or 1580__SBML_DOT3SBML_DOT__peg_._73 | -

Genes: 1580__SBML_DOT3SBML_DOT__peg_._1161, 1580__SBML_DOT3SBML_DOT__peg_._1262, 1580__SBML_DOT3SBML_DOT__peg_._623, 1580__SBML_DOT3SBML_DOT__peg_._1242, 1580__SBML_DOT3SBML_DOT__peg_._2228, 1580__SBML_DOT3SBML_DOT__peg_._135, 1580__SBML_DOT3SBML_DOT__peg_._987, 1580__SBML_DOT3SBML_DOT__peg_._72, 1580__SBML_DOT3SBML_DOT__peg_._73, 1580__SBML_DOT3SBML_DOT__peg_._1846, 1580__SBML_DOT3SBML_DOT__peg_._280, 1580__SBML_DOT3SBML_DOT__peg_._1415, 1580__SBML_DOT3SBML_DOT__peg_._2037, 1580__SBML_DOT3SBML_DOT__peg_._2047